Lactobacillus rhamnosus strain ASCC 3029 (Tjmoutinho/Lactobacillus): Nicotinate and nicotinamide metabolism
Organism: Lacticaseibacillus rhamnosus
10 reactions and 9 genes.
The model file names no subsystems; reactions are grouped by the subsystem or pathway that their identifiers have in BiGG, VMH, KEGG or MetaCyc, so a group may be only a fragment of its pathway.

- Phosphate + N-Ribosylnicotinamide <-> H+ + Nicotinamide + Ribose 1-phosphate in the cytosol. N-Ribosylnicotinamide:orthophosphate ribosyltransferase (EC 2.4.2.1), encoded by 47715_._210_._peg_._15.
- H2O + Nicotinamide -> NH3 + Niacin in the cytosol. Nicotinamide amidohydrolase (EC 3.5.1.19, 3.5.1.4), encoded by 47715_._210_._peg_._1967.
- Phosphate + Nicotinate D-ribonucleoside <-> H+ + Niacin + Ribose 1-phosphate in the cytosol. Nicotinate D-ribonucleoside:orthophosphate ribosyltransferase (EC 2.4.2.1), encoded by 47715_._210_._peg_._15.
- PPi + Nicotinate ribonucleotide <-> PRPP + Niacin in the cytosol. Nicotinate D-ribonucleotide:diphosphate phosphoribosyltransferase (EC 2.4.2.11), encoded by 47715_._210_._peg_._1968 or 47715_._210_._peg_._2566.
- H+ + PRPP + Quinolinate -> CO2 + PPi + Nicotinate ribonucleotide in the cytosol. Nicotinate-nucleotide:pyrophosphate phosphoribosyltransferase (carboxylating) (EC 2.4.2.19), encoded by 47715_._210_._peg_._721.
- ATP + Nicotinate ribonucleotide <-> PPi + Deamido-NAD in the cytosol. ATP:nicotinamide-nucleotide adenylyltransferase (EC 2.7.7.1, 2.7.7.18), encoded by 47715_._210_._peg_._2443 or 47715_._210_._peg_._2443.
- ATP + NH3 + Deamido-NAD -> NAD + PPi + AMP + 2 H+ in the cytosol. deamido-NAD+:ammonia ligase (AMP-forming) (EC 6.3.1.5, 6.3.5.1), encoded by 47715_._210_._peg_._2564.
- ATP + N-Ribosylnicotinamide <-> ADP + H+ + Nicotinamide ribonucleotide in the cytosol. ATP:N-ribosylnicotinamide 5'-phosphotransferase (EC 2.7.1.22), encoded by 47715_._210_._peg_._1858.
- ATP + Nicotinamide ribonucleotide <-> NAD + PPi in the cytosol. ATP:nicotinamide-nucleotide adenylyltransferase (EC 2.7.7.1, 2.7.7.18), encoded by 47715_._210_._peg_._2443.
- ATP + NAD <-> NADP + ADP + H+ in the cytosol. ATP:NAD+ 2'-phosphotransferase (EC 2.7.1.23), encoded by 47715_._210_._peg_._1434.